menaquinol-6 biosynthesis in an organism or community that the file does not name
Subsystem of SGB_006 (petemeng/metagenomics-best-practices), a genome-scale metabolic model of an organism or community that the file does not name. It holds 3 reactions and 1 gene.

1. rxn04674 (rxn04674_c0), EC 2.1.1.163
   S-Adenosyl-L-methionine + Demethylphylloquinone -> H+ + S-Adenosyl-homocysteine + Vitamin K1  (cytosol)
   Genes: SGB_006__k141_14946_12

2. S-adenosylmethione:2-demthylmenaquinole methyltransferase (menaquinone 8) (rxn08130_c0), EC 2.1.1.163
   S-Adenosyl-L-methionine + 2-Demethylmenaquinol 8 -> H+ + S-Adenosyl-homocysteine + Menaquinol 8  (cytosol)
   Genes: SGB_006__k141_14946_12

3. RXN-9220 (rxn25456_c0), EC 2.1.1.163
   S-Adenosyl-L-methionine + 2-[(2E,6E,10E,14E,18E)-3,7,11,15,19,23-hexamethyltetracosa-2,6,10,14,18,22-hexaen-1-yl]naphthalene-1,4-diol -> H+ + S-Adenosyl-homocysteine + Menaquinol6  (cytosol)
   Genes: SGB_006__k141_14946_12